SRR9220769.asm1 (Gibbons-Lab/2021_microbiome_course_data): Glycine and Serine Metabolism
Organism: an organism or community that the file does not name
10 reactions and 10 genes.
The model file names no subsystems; reactions are grouped by the subsystem or pathway that their identifiers have in BiGG, VMH, KEGG or MetaCyc, so a group may be only a fragment of its pathway.

1. Glycerate kinase (GLYCK2), EC 2.7.1.165, 2.7.1.31
   ATP + (R)-Glycerate -> D-Glycerate 2-phosphate + ADP + H+  (cytosol)
   Genes: k141_23_290 or k141_26_110

2. Phosphoglycerate dehydrogenase (PGCD), EC 1.1.1.95
   3-Phospho-D-glycerate + NAD+ -> 3-Phosphohydroxypyruvate + H+ + NADH  (cytosol)
   Genes: k141_39_13 or k141_44_7

3. Phosphoserine transaminase (PSERT), EC 2.6.1.52
   3-Phosphohydroxypyruvate + L-Glutamate -> 2-Oxoglutarate + O-Phospho-L-serine  (cytosol)

4. Phosphoserine phosphatase (L-serine) (PSP_L), EC 3.1.3.3
   H2O + O-Phospho-L-serine -> Phosphate + L-Serine  (cytosol)
   Genes: k141_26_25

5. Glycine hydroxymethyltransferase, reversible (GHMT2r), EC 2.1.2.1
   L-Serine + 5,6,7,8-Tetrahydrofolate <-> Glycine + H2O + 5,10-Methylenetetrahydrofolate  (cytosol)
   Genes: k141_23_189

6. Glycine C-acetyltransferase (GLYAT), EC 2.3.1.29, 2.3.1.37
   Acetyl-CoA + Glycine <-> L-2-Amino-3-oxobutanoate + CoA  (cytosol)
   Genes: k141_12_61

7. L-serine deaminase (SERD_L), EC 4.3.1.15, 4.3.1.17, 4.3.1.19
   L-Serine -> Ammonium + Pyruvate  (cytosol)
   Genes: k141_47_9 or (k141_47_10 and k141_47_9)

8. Sarcosine oxidase (SARCOX), EC 1.5.3.1
   H2O + O2 + Sarcosine -> Formaldehyde + Glycine + Hydrogen peroxide  (cytosol)

9. D-serine deaminase (SERD_D), EC 4.3.1.18
   D-Serine -> Ammonium + Pyruvate  (cytosol)
   Genes: k141_47_9

10. L-threonine dehydrogenase (THRD), EC 1.1.1.103
   NAD+ + L-Threonine -> L-2-Amino-3-oxobutanoate + H+ + NADH  (cytosol)
   Genes: k141_12_62

Genes: k141_23_189, k141_12_61, k141_23_290, k141_26_110, k141_39_13, k141_44_7, k141_26_25, k141_47_9, k141_47_10, k141_12_62